Reactions with no subsystem in Lactiplantibacillus plantarum (part 1 of 2)
Subsystem of Lactobacillus plantarum strain D13 (Tjmoutinho/Lactobacillus), a genome-scale metabolic model of Lactiplantibacillus plantarum. It holds 285 reactions and 254 genes.

reaction | equation | compartment | EC | gene rule | PMID
N-Acyl-L-aspartate amidohydrolase | H2O + N-Acyl-L-aspartate <=> L-Aspartate + Carboxylic acid | cytosol | 3.5.1.15 | 1590_._594_._peg_._2290 | -
aminopeptidase | H2O + gly-asp-L <=> Glycine + L-Aspartate | cytosol | 3.4.13.18 | 1590_._594_._peg_._718 or 1590_._594_._peg_._144 | -
Gly-Phe aminopeptidase | H2O + Gly-Phe <=> Glycine + L-Phenylalanine | cytosol | 3.4.11.2 | 1590_._594_._peg_._718 or 1590_._594_._peg_._144 | -
aminopeptidase | H2O + L-alanylglycine <=> Glycine + L-Alanine | cytosol | 3.4.13.18 | 1590_._594_._peg_._718 or 1590_._594_._peg_._144 | -
Gly-Try aminopeptidase | H2O + Gly-Tyr <=> Glycine + L-Tyrosine | cytosol | 3.4.11.2 | 1590_._594_._peg_._718 or 1590_._594_._peg_._144 | -
aminopeptidase | H2O + Gly-Gln <=> Glycine + L-Glutamine | cytosol | 3.4.13.18 | 1590_._594_._peg_._718 or 1590_._594_._peg_._144 | -
Gly-Cys aminopeptidase | H2O + Gly-Cys <=> Glycine + L-Cysteine | cytosol | 3.4.11.2 | 1590_._594_._peg_._718 or 1590_._594_._peg_._144 | -
methionyl aminopeptidase | H2O + gly-glu-L <=> L-Glutamate + Glycine | cytosol | - | 1590_._594_._peg_._718 or 1590_._594_._peg_._144 | -
10-Formyltetrahydrofolate:L-glutamate ligase (ADP-forming) | ATP + L-Glutamate + 10-Formyltetrahydrofolate => ADP + Phosphate + H+ + 10-Formyl-THF-L-glutamate | cytosol | 6.3.2.12, 6.3.2.17 | (1590_._594_._peg_._1269 or 1590_._594_._peg_._2461) and (1590_._594_._peg_._1269 or 1590_._594_._peg_._2461) | -
methionyl aminopeptidase | H2O + ala-L-glu-L <=> L-Glutamate + L-Alanine | cytosol | - | 1590_._594_._peg_._718 or 1590_._594_._peg_._144 | -
4-Hydroxy-L-glutamate:2-oxoglutarate aminotransferase | 2-Oxoglutarate + 4-Hydroxy-L-glutamate <=> L-Glutamate + 4-Hydroxy-2-oxoglutarate | cytosol | 2.6.1.23 | 1590_._594_._peg_._1031 or 1590_._594_._peg_._1624 or 1590_._594_._peg_._1885 or 1590_._594_._peg_._2343 or 1590_._594_._peg_._2344 or 1590_._594_._peg_._2742 or 1590_._594_._peg_._2744 | -
ATP:L-glutamate 1-phosphotransferase | ATP + L-Glutamate + H+ <=> ADP + L-Glutamyl 1-phosphate | cytosol | 2.7.2.13 | 1590_._594_._peg_._890 | -
GramPositiveBiomass auto biomass | 41.2914 ATP + 0.00793966 NAD + 0.00793966 NADP + 0.00793966 CoA + 0.00793966 FAD + 0.00793966 Pyridoxal phosphate + 0.00793966 S-Adenosyl-L-methionine + 0.261005 L-Glutamate + 0.00793966 Heme + 0.00793966 Mn2+ + 0.409331 Glycine + 0.00793966 Zn2+ + 0.267561 L-Alanine + 0.0424026 GTP + 0.323695 L-Lysine + 0.148326 L-Aspartate + 0.00793966 GSH + 0.00793966 Sulfate + 0.193398 L-Arginine + 0.0261242 CTP + 0.261005 L-Glutamine + 0.216753 L-Serine + 0.00793966 TPP + 0.00793966 Cu2+ + 0.113498 L-Methionine + 0.0282247 UTP + 0.00793966 Ca2+ + 0.0544956 L-Tryptophan + 0.176189 L-Phenylalanine + 41.257 H+ + 0.11104 L-Tyrosine + 0.056954 L-Cysteine + 0.00793966 Tetrahydrofolate + 0.00793966 Cl- + 0.34746 L-Leucine + 0.0149398 dATP + 0.00793966 Putrescine + 0.0819482 L-Histidine + 0.161028 L-Proline + 0.148326 L-Asparagine + 0.00793966 Co2+ + 0.307716 L-Valine + 0.186842 L-Threonine + 0.00793966 Calomide + 0.00793966 10-Formyltetrahydrofolate + 0.00793966 K+ + 0.00793966 Riboflavin + 0.0119352 dGTP + 0.00793966 Mg + 0.00793966 Spermidine + 0.270429 L-Isoleucine + 0.00793966 5-Methyltetrahydrofolate + 0.0119352 dCTP + 0.0149398 TTP + 0.00793966 Siroheme + 0.00180606 Bactoprenyl diphosphate + 0.00793966 Fe2+ + 0.00793966 fe3 + 0.00180606 tcam + 0.00793966 ACP + 0.00793966 2-Demethylmenaquinone 8 + 0.00793966 Menaquinone 8 + 0.00858713 phosphatidylethanolamine dioctadecanoyl + 0.00858713 Phosphatidylglycerol dioctadecanoyl + 0.00793966 Ubiquinone-8 + 0.00180606 Peptidoglycan polymer (n subunits) + 0.00180606 glycerol teichoic acid (n=45), linked, unsubstituted + 0.00180606 glycerol teichoic acid (n=45), linked, D-ala substituted + 0.00180606 glycerol teichoic acid (n=45), linked, glucose substituted + 0.00858713 Diisoheptadecanoylphosphatidylethanolamine + 0.00858713 Dianteisoheptadecanoylphosphatidylethanolamine + 0.00858713 Diisoheptadecanoylphosphatidylglycerol + 0.00858713 Dianteisoheptadecanoylphosphatidylglycerol + 0.00180606 Stearoyllipoteichoic acid (n=24), linked, unsubstituted + 0.00180606 Isoheptadecanoyllipoteichoic acid (n=24), linked, unsubstituted + 0.00180606 Anteisoheptadecanoyllipoteichoic acid (n=24), linked, unsubstituted + 0.00180606 Stearoyllipoteichoic acid (n=24), linked, glucose substituted + 0.00180606 Isoheptadecanoyllipoteichoic acid (n=24), linked, glucose substituted + 0.00180606 Anteisoheptadecanoyllipoteichoic acid (n=24), linked, glucose substituted + 0.00180606 Stearoyllipoteichoic acid (n=24), linked, N-acetyl-D-glucosamine + 0.00180606 Isoheptadecanoyllipoteichoic acid (n=24), linked, N-acetyl-D-glucosamine + 0.00180606 Anteisoheptadecanoyllipoteichoic acid (n=24), linked, N-acetyl-D-glucosamine + 0.00180606 Stearoyllipoteichoic acid (n=24), linked, D-alanine substituted + 0.00180606 Isoheptadecanoyllipoteichoic acid (n=24), linked, D-alanine substituted + 0.00180606 Anteisoheptadecanoyllipoteichoic acid (n=24), linked, D-alanine substituted + 0.00858713 Stearoylcardiolipin (B. subtilis) + 0.00858713 Isoheptadecanoylcardiolipin (B. subtilis) + 0.00858713 Anteisoheptadecanoylcardiolipin (B. subtilis) + Protein biosynthesis + DNA replication + RNA transcription => 45.354 H2O + 41.257 ADP + 41.2491 Phosphate + 0.184896 PPi + 0.00793966 Dimethylbenzimidazole + 0.00793966 Cobinamide + Biomass + 0.00793966 apo-ACP + 0.00722423 Peptidoglycan polymer (n-1 subunits) | cytosol | - | - | -
Teichoic acid (glucose substituted) export | Prenol-45n teichoic acid-glucose substituted + Peptidoglycan polymer (n-1 subunits) <=> H+ + Undecaprenylphosphate + glycerol teichoic acid (n=45), linked, glucose substituted | cytosol | 3.6.3.40 | 1590_._594_._peg_._229 and 1590_._594_._peg_._230 | -
Teichoic acid (unsubstituted) export | Prenol-45n teichoic acid + Peptidoglycan polymer (n-1 subunits) <=> H+ + Undecaprenylphosphate + glycerol teichoic acid (n=45), linked, unsubstituted | cytosol | 3.6.3.40 | 1590_._594_._peg_._229 and 1590_._594_._peg_._230 | -
Teichoic acid (D-alanine substituted) export | Prenol-45n teichoic acid-alanine substituted + Peptidoglycan polymer (n-1 subunits) <=> H+ + Undecaprenylphosphate + glycerol teichoic acid (n=45), linked, D-ala substituted | cytosol | 3.6.3.40 | 1590_._594_._peg_._229 and 1590_._594_._peg_._230 | -
Peptidoglycan subunit synthesis | Undecaprenyl-diphospho-N-acetylmuramoyl--N-acetylglucosamine-L-ala-D-glu-meso-2-6-diaminopimeloyl-D-ala-D-ala + Peptidoglycan polymer (n-1 subunits) <=> Bactoprenyl diphosphate + Peptidoglycan polymer (n subunits) | cytosol | - | 1590_._594_._peg_._1613 or 1590_._594_._peg_._2747 | -
methionyl aminopeptidase | H2O + ala-L-Thr-L <=> L-Alanine + L-Threonine | cytosol | - | 1590_._594_._peg_._718 or 1590_._594_._peg_._144 | -
aminopeptidase | H2O + Ala-Gln <=> L-Alanine + L-Glutamine | cytosol | 3.4.13.18 | 1590_._594_._peg_._718 or 1590_._594_._peg_._144 | -
aminopeptidase | H2O + ala-L-asp-L <=> L-Alanine + L-Aspartate | cytosol | 3.4.13.18 | 1590_._594_._peg_._718 or 1590_._594_._peg_._144 | -
aminopeptidase | H2O + Ala-His <=> L-Alanine + L-Histidine | cytosol | 3.4.13.18 | 1590_._594_._peg_._718 or 1590_._594_._peg_._144 | -
methionyl aminopeptidase | H2O + H+ + met-L-ala-L <=> L-Alanine + L-Methionine | cytosol | - | 1590_._594_._peg_._718 or 1590_._594_._peg_._144 | -
aminopeptidase | H2O + Gly-Met <=> Glycine + L-Methionine | cytosol | 3.4.13.18 | 1590_._594_._peg_._718 or 1590_._594_._peg_._144 | -
Gly-Leu aminopeptidase | H2O + Gly-Leu <=> Glycine + L-Leucine | cytosol | 3.4.11.2 | 1590_._594_._peg_._718 or 1590_._594_._peg_._144 | -
Glycodeoxycholate amidohydrolase | H2O + Glycodeoxycholate <=> Glycine + Deoxycholate | cytosol | 3.5.1.24 | 1590_._594_._peg_._2516 | -
methionyl aminopeptidase | H2O + gly-asn-L <=> Glycine + L-Asparagine | cytosol | - | 1590_._594_._peg_._718 or 1590_._594_._peg_._144 | -
Taurodeoxycholate amidohydrolase | H2O + Taurodeoxycholate <=> Taurine + Deoxycholate | cytosol | 3.5.1.24 | 1590_._594_._peg_._2516 | -
L-Histidinol:NAD+ oxidoreductase | H2O + 2 NAD + L-Histidinol <=> 2 NADH + 3 H+ + L-Histidine | cytosol | 1.1.1.23 | 1590_._594_._peg_._1729 | -
thiazole phosphate synthesis | ATP + L-Tyrosine + L-Cysteine + 1-deoxy-D-xylulose5-phosphate => H2O + CO2 + PPi + AMP + L-Alanine + 2 H+ + 4-Methyl-5--2-phosphoethyl-thiazole + 4-Hydroxy-benzylalcohol | cytosol | - | 1590_._594_._peg_._1335 | -
O-Succinyl-L-homoserine succinate-lyase (adding cysteine) | Succinate + H+ + Cystathionine <=> L-Cysteine + O-Succinyl-L-homoserine | cytosol | 2.5.1.48 | 1590_._594_._peg_._2306 | -
O-Acylcarnitine acylhydrolase | H2O + O-Acylcarnitine <=> Carboxylic acid + H+ + Carnitine | cytosol | 3.1.1.28 | 1590_._594_._peg_._1299 | -
rxn07056 | H2O + Amide <=> NH3 + Carboxylic acid | cytosol | 3.5.1.1, 3.5.1.12, 3.5.1.19 | 1590_._594_._peg_._1109 or 1590_._594_._peg_._1720 or 1590_._594_._peg_._1837 or 1590_._594_._peg_._550 | -
palmitoyl-lipoteichoic acid synthesis (n=24), linked, glucose substituted | 24 UDP-glucose + Palmitoyllipoteichoic acid (n=24), linked, unsubstituted <=> 24 UDP + Palmitoyllipoteichoic acid (n=24), linked, glucose substituted | cytosol | 2.4.1.52 | 1590_._594_._peg_._1963 or 1590_._594_._peg_._2075 or 1590_._594_._peg_._2076 or 1590_._594_._peg_._2077 | -
[Acyl-carrier-protein] acetyltransferase | CoA + Myristoyl-ACP <=> Myristoyl-CoA + ACP | cytosol | - | 1590_._594_._peg_._1686 | -
stearyl-ACP:[acyl-carrier-protein] transferase | CoA + H+ + Octodecanoyl-ACP <=> strcoa + ACP | cytosol | 2.3.1.3 | 1590_._594_._peg_._1686 | -
13-methyl-tetra-decanoyl-ACP:[acyl-carrier-protein] transferase | CoA + 2 H+ + 13-methyl-tetra-decanoyl-ACP <=> fa3coa + ACP | cytosol | 2.3.1.0 | 1590_._594_._peg_._1686 | -
2-methylbutanoyl-CoA:[acyl-carrier-protein] transferase | 2-Methylbutyryl-CoA + ACP <=> CoA + H+ + 2-methylbutyryl-ACP | cytosol | 2.3.1.0 | 1590_._594_._peg_._1686 | -
4-methyl-3-oxo-hexanoyl-ACP:malonyl-[acyl-carrier-protein] C-acyltransferase (decarboxylating) | Malonyl-acyl-carrierprotein- + 2-methylbutyryl-ACP => CO2 + ACP + 4-methyl-3-oxo-hexanoyl-ACP | cytosol | 2.3.1.0 | (1590_._594_._peg_._1688 or 1590_._594_._peg_._2686) and 1590_._594_._peg_._1684 | -
2-methylpropionyl-CoA:[acyl-carrier-protein] transferase | Isobutyryl-CoA + ACP <=> CoA + H+ + isobutyryl-ACP | cytosol | 2.3.1.0 | 1590_._594_._peg_._1686 | -
2-methylpropionyl-ACP:malonyl-[acyl-carrier-protein] C-acyltransferase (decarboxylating) | Malonyl-acyl-carrierprotein- + isobutyryl-ACP => CO2 + ACP + 4-methyl-3-oxo-pentanoyl-ACP | cytosol | 2.3.1.0 | (1590_._594_._peg_._1688 or 1590_._594_._peg_._2686) and 1590_._594_._peg_._1684 | -
14-methyl-hexa-decanoyl-ACP:[acyl-carrier-protein] transferase | CoA + 2 H+ + 14-methyl-hexa-decanoyl-ACP <=> fa12coa + ACP | cytosol | 2.3.1.0 | 1590_._594_._peg_._1686 | -
anteisoheptadecanoyl-1-acylglycerol-3-phosphate O-acyltransferase | fa12coa + 1-anteisoheptadecanoyl-sn-glycerol 3-phosphate => CoA + H+ + 1,2-dianteisoheptadecanoyl-sn-glycerol 3-phosphate | cytosol | 2.3.1.51 | - | -
anteisoheptadecanoyl-phosphatidate cytidylyltransferase | CTP + 1,2-dianteisoheptadecanoyl-sn-glycerol 3-phosphate <=> PPi + H+ + CDP-1,2-dianteisoheptadecanoylglycerol | cytosol | 2.7.7.41 | 1590_._594_._peg_._1446 | -
anteisoheptadecanoyl-CDPdiacylglycerol:sn-glycerol-3-phosphate 3-phosphatidyltransferase | Glycerol-3-phosphate + CDP-1,2-dianteisoheptadecanoylglycerol <=> CMP + Dianteisoheptadecanoylphosphatidylglycerophosphate | cytosol | 2.7.8.5 | 1590_._594_._peg_._1285 | -
anteisoheptadecanoyl-Phosphatidylglycerophosphate phosphohydrolase | H2O + Dianteisoheptadecanoylphosphatidylglycerophosphate => Phosphate + H+ + Dianteisoheptadecanoylphosphatidylglycerol | cytosol | 3.1.3.27 | - | -
anteisoheptadecanoyl-cardiolipin synthase | 2 Dianteisoheptadecanoylphosphatidylglycerol => Glycerol + Anteisoheptadecanoylcardiolipin (B. subtilis) | cytosol | - | - | -
Glycerophosphodiester phosphodiesterase (Glycerophosphoglycerol) | H2O + Glycerophosphoglycerol <=> H+ + Glycerol-3-phosphate + Glycerol | cytosol | 3.1.4.46 | 1590_._594_._peg_._129 or 1590_._594_._peg_._1711 or 1590_._594_._peg_._2060 | -
isopentadecanoyl-CDPdiacylglycerol:sn-glycerol-3-phosphate 3-phosphatidyltransferase | Glycerol-3-phosphate + CDP-1,2-diisopentadecanoylglycerol <=> CMP + Diisopentadecanoylphosphatidylglycerophosphate | cytosol | 2.7.8.5 | 1590_._594_._peg_._1285 | -
anteisopentadecanoyl-CDPdiacylglycerol:sn-glycerol-3-phosphate 3-phosphatidyltransferase | Glycerol-3-phosphate + CDP-1,2-dianteisopentadecanoylglycerol <=> CMP + Dianteisopentadecanoylphosphatidylglycerophosphate | cytosol | 2.7.8.5 | 1590_._594_._peg_._1285 | -
Phosphatidylglycerol synthase (n-C16:0) | Glycerol-3-phosphate + CDP-1,2-dihexadecanoylglycerol <=> CMP + Phosphatidylglycerophosphate dihexadecanoyl | cytosol | 2.7.8.5 | 1590_._594_._peg_._1285 | -
Phosphatidylglycerol synthase (n-C18:1) | Glycerol-3-phosphate + CDP-1,2-dioctadec-11-enoylglycerol <=> CMP + Phosphatidylglycerophosphate dioctadec-11-enoyl | cytosol | 2.7.8.5 | 1590_._594_._peg_._1285 | -
isohexadecanoyl-CDPdiacylglycerol:sn-glycerol-3-phosphate 3-phosphatidyltransferase | Glycerol-3-phosphate + CDP-1,2-diisohexadecanoylglycerol <=> CMP + Diisohexadecanoylphosphatidylglycerophosphate | cytosol | 2.7.8.5 | 1590_._594_._peg_._1285 | -
Phosphatidylglycerol synthase (n-C18:0) | Glycerol-3-phosphate + CDP-1,2-dioctadecanoylglycerol <=> CMP + Phosphatidylglycerophosphate dioctadecanoyl | cytosol | 2.7.8.5 | 1590_._594_._peg_._1285 | -
Phosphatidylglycerol synthase (n-C14:1) | Glycerol-3-phosphate + CDP-1,2-ditetradec-7-enoylglycerol <=> CMP + Phosphatidylglycerophosphate ditetradec-7-enoyl | cytosol | 2.7.8.5 | 1590_._594_._peg_._1285 | -
Phosphatidylglycerol synthase (n-C14:0) | Glycerol-3-phosphate + CDP-1,2-ditetradecanoylglycerol <=> CMP + Phosphatidylglycerophosphate ditetradecanoyl | cytosol | 2.7.8.5 | 1590_._594_._peg_._1285 | -
isoheptadecanoyl-CDPdiacylglycerol:sn-glycerol-3-phosphate 3-phosphatidyltransferase | Glycerol-3-phosphate + CDP-1,2-diisoheptadecanoylglycerol <=> CMP + Diisoheptadecanoylphosphatidylglycerophosphate | cytosol | 2.7.8.5 | 1590_._594_._peg_._1285 | -
isoheptadecanoyl-Phosphatidylglycerophosphate phosphohydrolase | H2O + Diisoheptadecanoylphosphatidylglycerophosphate => Phosphate + H+ + Diisoheptadecanoylphosphatidylglycerol | cytosol | 3.1.3.27 | - | -
isoheptadecanoyl-cardiolipin synthase | 2 Diisoheptadecanoylphosphatidylglycerol => Glycerol + Isoheptadecanoylcardiolipin (B. subtilis) | cytosol | - | - | -
isotetradecanoyl-CDPdiacylglycerol:sn-glycerol-3-phosphate 3-phosphatidyltransferase | Glycerol-3-phosphate + CDP-1,2-diisotetradecanoylglycerol <=> CMP + Diisotetradecanoylphosphatidylglycerophosphate | cytosol | 2.7.8.5 | 1590_._594_._peg_._1285 | -
Phosphatidylglycerol synthase (n-C12:0) | Glycerol-3-phosphate + CDP-1,2-didodecanoylglycerol <=> CMP + Phosphatidylglycerophosphate didodecanoyl | cytosol | 2.7.8.5 | 1590_._594_._peg_._1285 | -
Phosphatidylglycerol synthase (n-C16:1) | Glycerol-3-phosphate + CDP-1,2-dihexadec-9-enoylglycerol <=> CMP + Phosphatidylglycerophosphate dihexadec-9-enoyl | cytosol | 2.7.8.5 | 1590_._594_._peg_._1285 | -
Lysophospholipase L2 (2-acylglycerophosphotidate, n-C18:0) | 2 H+ + Glycerol-3-phosphate + ocdca => H2O + 2-octadecanoyl-sn-glycerol 3-phosphate | cytosol | 3.1.1.5 | - | -
Phospholipase A1 (phosphatidate, n-C18:0) (periplasm) | H+ + ocdca + 2-octadecanoyl-sn-glycerol 3-phosphate => H2O + 1,2-dioctadecanoyl-sn-glycerol 3-phosphate | cytosol | 3.1.1.32 | - | -
CDP-diacylglycerol synthetase (n-C18:0) | CTP + 1,2-dioctadecanoyl-sn-glycerol 3-phosphate <=> PPi + H+ + CDP-1,2-dioctadecanoylglycerol | cytosol | 2.7.7.41 | 1590_._594_._peg_._1446 | -
Phosphatidate phosphatase (n-C18:0) | H2O + 1,2-dioctadecanoyl-sn-glycerol 3-phosphate => Phosphate + H+ + 1,2-Diacyl-sn-glycerol dioctadecanoyl | cytosol | 3.1.3.4 | - | -
stearoyl-UDP-glucosyltransferase (monoglucosyl) | UDP-glucose + 1,2-Diacyl-sn-glycerol dioctadecanoyl => UDP + Monoglucosyl-1,2 distearoylglycerol | cytosol | - | - | -
stearoyl-UDP-glucosyltransferase (diglucosyl) | UDP-glucose + Monoglucosyl-1,2 distearoylglycerol => UDP + Diglucosyl-1,2 distearoylglycerol | cytosol | - | - | -
stearoyl-lipoteichoic acid synthesis (n=24), linked, unsubstituted | 24 CDPglycerol + Diglucosyl-1,2 distearoylglycerol => 24 CMP + 24 H+ + Stearoyllipoteichoic acid (n=24), linked, unsubstituted | cytosol | 2.7.8.12 | - | -
stearoyl-lipoteichoic acid synthesis (n=24), linked, glucose substituted | 24 UDP-glucose + Stearoyllipoteichoic acid (n=24), linked, unsubstituted <=> 24 UDP + Stearoyllipoteichoic acid (n=24), linked, glucose substituted | cytosol | 2.4.1.52 | 1590_._594_._peg_._1963 or 1590_._594_._peg_._2075 or 1590_._594_._peg_._2076 or 1590_._594_._peg_._2077 | -
stearoyl-lipoteichoic acid synthesis (n=24), unlinked, D-alanine substituted | 24 ATP + 24 D-Alanine + Stearoyllipoteichoic acid (n=24), linked, unsubstituted => 24 PPi + 24 AMP + 48 H+ + Stearoyllipoteichoic acid (n=24), linked, D-alanine substituted | cytosol | - | 1590_._594_._peg_._2528 | -
stearoyl-lipoteichoic acid synthesis (n=24), linked, N-acetylglucosamine substituted | 24 UDP-N-acetylglucosamine + Stearoyllipoteichoic acid (n=24), linked, unsubstituted => 24 UDP + Stearoyllipoteichoic acid (n=24), linked, N-acetyl-D-glucosamine | cytosol | 2.7.8.- | - | -
isoheptadecanoyl-glycerol-3-phosphate O-acyltransferase | Glycerol-3-phosphate + fa11coa => CoA + 1-isoheptadecanoyl-sn-glycerol 3-phosphate | cytosol | 2.3.1.15 | - | -
isoheptadecanoyl-1-acylglycerol-3-phosphate O-acyltransferase | fa11coa + 1-isoheptadecanoyl-sn-glycerol 3-phosphate => CoA + H+ + 1,2-diisoheptadecanoyl-sn-glycerol 3-phosphate | cytosol | 2.3.1.51 | - | -
isoheptadecanoyl-phosphatidate cytidylyltransferase | CTP + 1,2-diisoheptadecanoyl-sn-glycerol 3-phosphate <=> PPi + H+ + CDP-1,2-diisoheptadecanoylglycerol | cytosol | 2.7.7.41 | 1590_._594_._peg_._1446 | -
isoheptadecanoyl-CDPdiacylglycerol-serine O-phosphatidyltransferase | L-Serine + CDP-1,2-diisoheptadecanoylglycerol => CMP + 2 H+ + Diisoheptadecanoylphosphatidylserine | cytosol | 2.7.8.8 | - | -
isoheptadecanoyl-phosphatidylserine decarboxylase | 2 H+ + Diisoheptadecanoylphosphatidylserine => CO2 + Diisoheptadecanoylphosphatidylethanolamine | cytosol | 4.1.1.65 | - | -
isoheptadecanoyl-phosphatidic acid phosphatase | H2O + 1,2-diisoheptadecanoyl-sn-glycerol 3-phosphate => Phosphate + H+ + 1,2-Diisoheptadecanoyl-sn-glycerol | cytosol | 3.1.3.4 | - | -
isoheptadecanoyl-UDP-glucosyltransferase (monoglucosyl) | UDP-glucose + 1,2-Diisoheptadecanoyl-sn-glycerol => UDP + Monoglucosyl-1,2 diisoheptadecanoylglycerol | cytosol | - | - | -
isoheptadecanoyl-UDP-glucosyltransferase (diglucosyl) | UDP-glucose + Monoglucosyl-1,2 diisoheptadecanoylglycerol => UDP + Diglucosyl-1,2 diisoheptadecanoylglycerol | cytosol | - | - | -
isoheptadecanoyl-lipoteichoic acid synthesis (n=24), linked, unsubstituted | 24 CDPglycerol + Diglucosyl-1,2 diisoheptadecanoylglycerol => 24 CMP + 24 H+ + Isoheptadecanoyllipoteichoic acid (n=24), linked, unsubstituted | cytosol | 2.7.8.12 | - | -
isoheptadecanoyl-lipoteichoic acid synthesis (n=24), linked, glucose substituted | 24 UDP-glucose + Isoheptadecanoyllipoteichoic acid (n=24), linked, unsubstituted <=> 24 UDP + Isoheptadecanoyllipoteichoic acid (n=24), linked, glucose substituted | cytosol | 2.4.1.52 | 1590_._594_._peg_._1963 or 1590_._594_._peg_._2075 or 1590_._594_._peg_._2076 or 1590_._594_._peg_._2077 | -
isoheptadecanoyl-lipoteichoic acid synthesis (n=24), unlinked, D-alanine substituted | 24 ATP + 24 D-Alanine + Isoheptadecanoyllipoteichoic acid (n=24), linked, unsubstituted => 24 PPi + 24 AMP + 48 H+ + Isoheptadecanoyllipoteichoic acid (n=24), linked, D-alanine substituted | cytosol | - | 1590_._594_._peg_._2528 | -
isoheptadecanoyl-lipoteichoic acid synthesis (n=24), linked, N-acetylglucosamine substituted | 24 UDP-N-acetylglucosamine + Isoheptadecanoyllipoteichoic acid (n=24), linked, unsubstituted => 24 UDP + Isoheptadecanoyllipoteichoic acid (n=24), linked, N-acetyl-D-glucosamine | cytosol | 2.7.8.- | - | -
anteisoheptadecanoyl-glycerol-3-phosphate O-acyltransferase | Glycerol-3-phosphate + fa12coa => CoA + 1-anteisoheptadecanoyl-sn-glycerol 3-phosphate | cytosol | 2.3.1.15 | - | -
anteisoheptadecanoyl-CDPdiacylglycerol-serine O-phosphatidyltransferase | L-Serine + CDP-1,2-dianteisoheptadecanoylglycerol => CMP + 2 H+ + Dianteisoheptadecanoylphosphatidylserine | cytosol | 2.7.8.8 | - | -
anteisoheptadecanoyl-phosphatidylserine decarboxylase | 2 H+ + Dianteisoheptadecanoylphosphatidylserine => CO2 + Dianteisoheptadecanoylphosphatidylethanolamine | cytosol | 4.1.1.65 | - | -
anteisoheptadecanoyl-phosphatidic acid phosphatase | H2O + 1,2-dianteisoheptadecanoyl-sn-glycerol 3-phosphate => Phosphate + H+ + 1,2-Dianteisoheptadecanoyl-sn-glycerol | cytosol | 3.1.3.4 | - | -
anteisoheptadecanoyl-UDP-glucosyltransferase (monoglucosyl) | UDP-glucose + 1,2-Dianteisoheptadecanoyl-sn-glycerol => UDP + Monoglucosyl-1,2 dianteisoheptadecanoylglycerol | cytosol | - | - | -
anteisoheptadecanoyl-UDP-glucosyltransferase (diglucosyl) | UDP-glucose + Monoglucosyl-1,2 dianteisoheptadecanoylglycerol => UDP + Diglucosyl-1,2 dianteisoheptadecanoylglycerol | cytosol | - | - | -
anteisoheptadecanoyl-lipoteichoic acid synthesis (n=24), linked, unsubstituted | 24 CDPglycerol + Diglucosyl-1,2 dianteisoheptadecanoylglycerol => 24 CMP + 24 H+ + Anteisoheptadecanoyllipoteichoic acid (n=24), linked, unsubstituted | cytosol | 2.7.8.12 | - | -
anteisoheptadecanoyl-lipoteichoic acid synthesis (n=24), linked, glucose substituted | 24 UDP-glucose + Anteisoheptadecanoyllipoteichoic acid (n=24), linked, unsubstituted <=> 24 UDP + Anteisoheptadecanoyllipoteichoic acid (n=24), linked, glucose substituted | cytosol | 2.4.1.52 | 1590_._594_._peg_._1963 or 1590_._594_._peg_._2075 or 1590_._594_._peg_._2076 or 1590_._594_._peg_._2077 | -
anteisoheptadecanoyl-lipoteichoic acid synthesis (n=24), unlinked, D-alanine substituted | 24 ATP + 24 D-Alanine + Anteisoheptadecanoyllipoteichoic acid (n=24), linked, unsubstituted => 24 PPi + 24 AMP + 48 H+ + Anteisoheptadecanoyllipoteichoic acid (n=24), linked, D-alanine substituted | cytosol | - | 1590_._594_._peg_._2528 | -
anteisoheptadecanoyl-lipoteichoic acid synthesis (n=24), linked, N-acetylglucosamine substituted | 24 UDP-N-acetylglucosamine + Anteisoheptadecanoyllipoteichoic acid (n=24), linked, unsubstituted => 24 UDP + Anteisoheptadecanoyllipoteichoic acid (n=24), linked, N-acetyl-D-glucosamine | cytosol | 2.7.8.- | - | -
12-methyl-tetra-decanoyl-ACP:[acyl-carrier-protein] transferase | CoA + 2 H+ + 12-methyl-tetra-decanoyl-ACP <=> fa4coa + ACP | cytosol | 2.3.1.0 | 1590_._594_._peg_._1686 | -
12-methyl-tridecanoyl-ACP:[acyl-carrier-protein] transferase | CoA + 2 H+ + 12-methyl-tridecanoyl-ACP <=> fa1coa + ACP | cytosol | 2.3.1.0 | 1590_._594_._peg_._1686 | -
15-methyl-hexa-decanoyl-ACP:[acyl-carrier-protein] transferase | CoA + 2 H+ + 15-methyl-hexa-decanoyl-ACP <=> fa11coa + ACP | cytosol | 2.3.1.0 | 1590_._594_._peg_._1686 | -
14-methyl-pentadecanoyl-ACP:[acyl-carrier-protein] transferase | CoA + 2 H+ + 14-methyl-pentadecanoyl-ACP <=> fa6coa + ACP | cytosol | 2.3.1.0 | 1590_._594_._peg_._1686 | -
3-methylbutanoyl-CoA:[acyl-carrier-protein] transferase | Isovaleryl-CoA + ACP <=> CoA + H+ + isovaleryl-ACP | cytosol | 2.3.1.0 | 1590_._594_._peg_._1686 | -
3-methylbutanoyl-ACP:malonyl-[acyl-carrier-protein] C-acyltransferase (decarboxylating) | Malonyl-acyl-carrierprotein- + isovaleryl-ACP => CO2 + ACP + 5-methyl-3-oxo-hexanoyl-ACP | cytosol | 2.3.1.0 | (1590_._594_._peg_._1688 or 1590_._594_._peg_._2686) and 1590_._594_._peg_._1684 | -
5-methyl-3-oxo-hexanoyl-ACP:NADP+ oxidoreductase | NADPH + H+ + 5-methyl-3-oxo-hexanoyl-ACP => NADP + 5-methyl-3-hydroxy-hexanoyl-ACP | cytosol | 1.1.1.0 | - | -
5-methyl-3-hydroxy-hexanoyl-ACP hydro-lyase | 5-methyl-3-hydroxy-hexanoyl-ACP => H2O + 5-methyl-trans-hex-2-enoyl-ACP | cytosol | 4.2.1.0 | - | -
5-methyl-trans-hex-2-enoyl-ACP:NAD+ oxidoreductase (A-specific) | NADH + H+ + 5-methyl-trans-hex-2-enoyl-ACP => NAD + 5-methyl-hexanoyl-ACP | cytosol | 1.3.1.0 | 1590_._594_._peg_._1678 | -
5-methyl-hexanoyl-ACP:malonyl-[acyl-carrier-protein] C-acyltransferase (decarboxylating) | Malonyl-acyl-carrierprotein- + 5-methyl-hexanoyl-ACP => CO2 + ACP + 7-methyl-3-oxo-octanoyl-ACP | cytosol | 2.3.1.0 | (1590_._594_._peg_._1688 or 1590_._594_._peg_._2686) and 1590_._594_._peg_._1684 | -
7-methyl-3-oxo-octanoyl-ACP:NADP+ oxidoreductase | NADPH + H+ + 7-methyl-3-oxo-octanoyl-ACP => NADP + 7-methyl-3-hydroxy-octanoyl-ACP | cytosol | 1.1.1.0 | - | -
7-methyl-3-hydroxy-octanoyl-ACP hydro-lyase | 7-methyl-3-hydroxy-octanoyl-ACP => H2O + 7-methyl-trans-oct-2-enoyl-ACP | cytosol | 4.2.1.0 | - | -
7-methyl-trans-oct-2-enoyl-ACP:NAD+ oxidoreductase (A-specific) | NADH + H+ + 7-methyl-trans-oct-2-enoyl-ACP => NAD + 7-methyl-octanoyl-ACP | cytosol | 1.3.1.0 | 1590_._594_._peg_._1678 | -
7-methyl-octanoyl-ACP:malonyl-[acyl-carrier-protein] C-acyltransferase (decarboxylating) | Malonyl-acyl-carrierprotein- + 7-methyl-octanoyl-ACP => CO2 + ACP + 9-methyl-3-oxo-decanoyl-ACP | cytosol | 2.3.1.0 | (1590_._594_._peg_._1688 or 1590_._594_._peg_._2686) and 1590_._594_._peg_._1684 | -
9-methyl-3-oxo-decanoyl-ACP:NADP+ oxidoreductase | NADPH + H+ + 9-methyl-3-oxo-decanoyl-ACP => NADP + 9-methyl-3-hydroxy-decanoyl-ACP | cytosol | 1.1.1.0 | - | -
9-methyl-3-hydroxy-decanoyl-ACP hydro-lyase | 9-methyl-3-hydroxy-decanoyl-ACP => H2O + 9-methyl-trans-dec-2-enoyl-ACP | cytosol | 4.2.1.0 | - | -
9-methyl-trans-dec-2-enoyl-ACP:NAD+ oxidoreductase (A-specific) | NADH + H+ + 9-methyl-trans-dec-2-enoyl-ACP => NAD + 9-methyl-decanoyl-ACP | cytosol | 1.3.1.0 | 1590_._594_._peg_._1678 | -
9-methyl-decanoyl-ACP:malonyl-[acyl-carrier-protein] C-acyltransferase (decarboxylating) | Malonyl-acyl-carrierprotein- + 9-methyl-decanoyl-ACP => CO2 + ACP + 11-methyl-3-oxo-dodecanoyl-ACP | cytosol | 2.3.1.0 | (1590_._594_._peg_._1688 or 1590_._594_._peg_._2686) and 1590_._594_._peg_._1684 | -
11-methyl-3-oxo-dodecanoyl-ACP:NADP+ oxidoreductase | NADPH + H+ + 11-methyl-3-oxo-dodecanoyl-ACP => NADP + 11-methyl-3-hydroxy-dodecanoyl-ACP | cytosol | 1.1.1.0 | - | -
11-methyl-3-hydroxy-dodecanoyl-ACP hydro-lyase | 11-methyl-3-hydroxy-dodecanoyl-ACP => H2O + 11-methyl-trans-dodec-2-enoyl-ACP | cytosol | 4.2.1.0 | - | -
11-methyl-trans-dodec-2-enoyl-ACP:NAD+ oxidoreductase (A-specific) | NADH + H+ + 11-methyl-trans-dodec-2-enoyl-ACP => NAD + 11-methyl-dodecanoyl-ACP | cytosol | 1.3.1.0 | 1590_._594_._peg_._1678 | -
11-methyl-dodecanoyl-ACP:malonyl-[acyl-carrier-protein] C-acyltransferase (decarboxylating) | Malonyl-acyl-carrierprotein- + 11-methyl-dodecanoyl-ACP => CO2 + ACP + 13-methyl-3-oxo-tetra-decanoyl-ACP | cytosol | 2.3.1.0 | (1590_._594_._peg_._1688 or 1590_._594_._peg_._2686) and 1590_._594_._peg_._1684 | -
13-methyl-3-oxo-tetra-decanoyl-ACP:NADP+ oxidoreductase | NADPH + H+ + 13-methyl-3-oxo-tetra-decanoyl-ACP => NADP + 13-methyl-3-hydroxy-tetra-decanoyl-ACP | cytosol | 1.1.1.0 | - | -
13-methyl-3-hydroxy-tetra-decanoyl-ACP hydro-lyase | 13-methyl-3-hydroxy-tetra-decanoyl-ACP => H2O + 13-methyl-trans-tetra-dec-2-enoyl-ACP | cytosol | 4.2.1.0 | - | -
13-methyl-trans-tetra-dec-2-enoyl-ACP:NAD+ oxidoreductase (A-specific) | NADH + H+ + 13-methyl-trans-tetra-dec-2-enoyl-ACP => NAD + 13-methyl-tetra-decanoyl-ACP | cytosol | 1.3.1.0 | 1590_._594_._peg_._1678 | -
13-methyl-tetra-decanoyl-ACP:malonyl-[acyl-carrier-protein] C-acyltransferase (decarboxylating) | Malonyl-acyl-carrierprotein- + 13-methyl-tetra-decanoyl-ACP => CO2 + ACP + 15-methyl-3-oxo-hexa-decanoyl-ACP | cytosol | 2.3.1.0 | (1590_._594_._peg_._1688 or 1590_._594_._peg_._2686) and 1590_._594_._peg_._1684 | -
15-methyl-3-oxo-hexa-decanoyl-ACP:NADP+ oxidoreductase | NADPH + H+ + 15-methyl-3-oxo-hexa-decanoyl-ACP => NADP + 15-methyl-3-hydroxy-hexa-decanoyl-ACP | cytosol | 1.1.1.0 | - | -
15-methyl-3-hydroxy-hexa-decanoyl-ACP hydro-lyase | 15-methyl-3-hydroxy-hexa-decanoyl-ACP => H2O + 15-methyl-trans-hexa-dec-2-enoyl-ACP | cytosol | 4.2.1.0 | - | -
15-methyl-trans-hexa-dec-2-enoyl-ACP:NAD+ oxidoreductase (A-specific) | NADH + H+ + 15-methyl-trans-hexa-dec-2-enoyl-ACP => NAD + 15-methyl-hexa-decanoyl-ACP | cytosol | 1.3.1.0 | 1590_._594_._peg_._1678 | -
4-methyl-3-oxo-hexanoyl-ACP:NADP+ oxidoreductase | NADPH + H+ + 4-methyl-3-oxo-hexanoyl-ACP => NADP + 4-methyl-3-hydroxy-hexanoyl-ACP | cytosol | 1.1.1.0 | - | -
4-methyl-3-hydroxy-hexanoyl-ACP hydro-lyase | 4-methyl-3-hydroxy-hexanoyl-ACP => H2O + 4-methyl-trans-hex-2-enoyl-ACP | cytosol | 4.2.1.0 | - | -
4-methyl-trans-hex-2-enoyl-ACP:NAD+ oxidoreductase (A-specific) | NADH + H+ + 4-methyl-trans-hex-2-enoyl-ACP => NAD + 4-methyl-hexanoyl-ACP | cytosol | 1.3.1.0 | 1590_._594_._peg_._1678 | -
4-methyl-hexanoyl-ACP:malonyl-[acyl-carrier-protein] C-acyltransferase (decarboxylating) | Malonyl-acyl-carrierprotein- + 4-methyl-hexanoyl-ACP => CO2 + ACP + 6-methyl-3-oxo-octanoyl-ACP | cytosol | 2.3.1.0 | (1590_._594_._peg_._1688 or 1590_._594_._peg_._2686) and 1590_._594_._peg_._1684 | -
6-methyl-3-oxo-octanoyl-ACP:NADP+ oxidoreductase | NADPH + H+ + 6-methyl-3-oxo-octanoyl-ACP => NADP + 6-methyl-3-hydroxy-octanoyl-ACP | cytosol | 1.1.1.0 | - | -
6-methyl-3-hydroxy-octanoyl-ACP hydro-lyase | 6-methyl-3-hydroxy-octanoyl-ACP => H2O + 6-methyl-trans-oct-2-enoyl-ACP | cytosol | 4.2.1.0 | - | -
6-methyl-trans-oct-2-enoyl-ACP:NAD+ oxidoreductase (A-specific) | NADH + H+ + 6-methyl-trans-oct-2-enoyl-ACP => NAD + 6-methyl-octanoyl-ACP | cytosol | 1.3.1.0 | 1590_._594_._peg_._1678 | -
6-methyl-octanoyl-ACP:malonyl-[acyl-carrier-protein] C-acyltransferase (decarboxylating) | Malonyl-acyl-carrierprotein- + 6-methyl-octanoyl-ACP => CO2 + ACP + 8-methyl-3-oxo-decanoyl-ACP | cytosol | 2.3.1.0 | (1590_._594_._peg_._1688 or 1590_._594_._peg_._2686) and 1590_._594_._peg_._1684 | -
8-methyl-3-oxo-decanoyl-ACP:NADP+ oxidoreductase | NADPH + H+ + 8-methyl-3-oxo-decanoyl-ACP => NADP + 8-methyl-3-hydroxy-decanoyl-ACP | cytosol | 1.1.1.0 | - | -
8-methyl-3-hydroxy-decanoyl-ACP hydro-lyase | 8-methyl-3-hydroxy-decanoyl-ACP => H2O + 8-methyl-trans-dec-2-enoyl-ACP | cytosol | 4.2.1.0 | - | -
8-methyl-trans-dec-2-enoyl-ACP:NAD+ oxidoreductase (A-specific) | NADH + H+ + 8-methyl-trans-dec-2-enoyl-ACP => NAD + 8-methyl-decanoyl-ACP | cytosol | 1.3.1.0 | 1590_._594_._peg_._1678 | -
8-methyl-decanoyl-ACP:malonyl-[acyl-carrier-protein] C-acyltransferase (decarboxylating) | Malonyl-acyl-carrierprotein- + 8-methyl-decanoyl-ACP => CO2 + ACP + 10-methyl-3-oxo-dodecanoyl-ACP | cytosol | 2.3.1.0 | (1590_._594_._peg_._1688 or 1590_._594_._peg_._2686) and 1590_._594_._peg_._1684 | -
10-methyl-3-oxo-dodecanoyl-ACP:NADP+ oxidoreductase | NADPH + H+ + 10-methyl-3-oxo-dodecanoyl-ACP => NADP + 10-methyl-3-hydroxy-dodecanoyl-ACP | cytosol | 1.1.1.0 | - | -
10-methyl-3-hydroxy-dodecanoyl-ACP hydro-lyase | 10-methyl-3-hydroxy-dodecanoyl-ACP => H2O + 10-methyl-trans-dodec-2-enoyl-ACP | cytosol | 4.2.1.0 | - | -
10-methyl-trans-dodec-2-enoyl-ACP:NAD+ oxidoreductase (A-specific) | NADH + H+ + 10-methyl-trans-dodec-2-enoyl-ACP => NAD + 10-methyl-dodecanoyl-ACP | cytosol | 1.3.1.0 | 1590_._594_._peg_._1678 | -
10-methyl-dodecanoyl-ACP:malonyl-[acyl-carrier-protein] C-acyltransferase (decarboxylating) | Malonyl-acyl-carrierprotein- + 10-methyl-dodecanoyl-ACP => CO2 + ACP + 12-methyl-3-oxo-tetra-decanoyl-ACP | cytosol | 2.3.1.0 | (1590_._594_._peg_._1688 or 1590_._594_._peg_._2686) and 1590_._594_._peg_._1684 | -
12-methyl-3-oxo-tetra-decanoyl-ACP:NADP+ oxidoreductase | NADPH + H+ + 12-methyl-3-oxo-tetra-decanoyl-ACP => NADP + 12-methyl-3-hydroxy-tetra-decanoyl-ACP | cytosol | 1.1.1.0 | - | -
12-methyl-3-hydroxy-tetra-decanoyl-ACP hydro-lyase | 12-methyl-3-hydroxy-tetra-decanoyl-ACP => H2O + 12-methyl-trans-tetra-dec-2-enoyl-ACP | cytosol | 4.2.1.0 | - | -
12-methyl-trans-tetra-dec-2-enoyl-ACP:NAD+ oxidoreductase (A-specific) | NADH + H+ + 12-methyl-trans-tetra-dec-2-enoyl-ACP => NAD + 12-methyl-tetra-decanoyl-ACP | cytosol | 1.3.1.0 | 1590_._594_._peg_._1678 | -